Cardiolipin Biosynthesis CL(i-13:0/i-13:0/a-21:0/i-15:0)[rac] (SMP0382754)

Organism: Homo sapiens
Category: Metabolite Pathway / Metabolic

Description
Cardiolipin (CL) is an important component of the inner mitochondrial membrane where it constitutes about 20% of the total lipid composition. It is essential for the optimal function of numerous enzymes that are involved in mitochondrial energy metabolism (Wikipedia). Cardiolipin biosynthesis occurs mainly in the mitochondria, but there also exists an alternative synthesis route for CDP-diacylglycerol that takes place in the endoplasmic reticulum. This second route may supplement this pathway. All membrane-localized enzymes are coloured dark green in the image. First, dihydroxyacetone phosphate (or glycerone phosphate) from glycolysis is used by the cytosolic enzyme glycerol-3-phosphate dehydrogenase [NAD(+)] to synthesize sn-glycerol 3-phosphate. Second, the mitochondrial outer membrane enzyme glycerol-3-phosphate acyltransferase esterifies an acyl-group to the sn-1 position of sn-glycerol 3-phosphate to form 1-acyl-sn-glycerol 3-phosphate (lysophosphatidic acid or LPA). Third, the enzyme 1-acyl-sn-glycerol-3-phosphate acyltransferase converts LPA into phosphatidic acid (PA or 1,2-diacyl-sn-glycerol 3-phosphate) by esterifying an acyl-group to the sn-2 position of the glycerol backbone. PA is then transferred to the inner mitochondrial membrane to continue cardiolipin synthesis. Fourth, magnesium-dependent phosphatidate cytidylyltransferase catalyzes the conversion of PA into CDP-diacylglycerol. Fifth, CDP-diacylglycerol--glycerol-3-phosphate 3-phosphatidyltransferase synthesizes phosphatidylglycerophosphate (PGP). Sixth, phosphatidylglycerophosphatase and protein-tyrosine phosphatase dephosphorylates PGP to form phosphatidylglycerol (PG). Last, cardiolipin synthase catalyzes the synthesis of cardiolipin by transferring a phosphatidyl group from a second CDP-diacylglycerol to PG. It requires a divalent metal cation cofactor.

Reactions among these elements
1. Dihydroxyacetone phosphate + NADH => Glycerol 3-phosphate + NAD; enzyme: Glycerol-3-phosphate dehydrogenase [NAD(+)], cytoplasmic (GPD1)
2. Isotridecanoyl-CoA + Glycerol 3-phosphate => Coenzyme A + LysoPA(i-13:0/0:0); enzyme: Glycerol-3-phosphate acyltransferase (GPAM)
3. LysoPA(i-13:0/0:0) + Isotridecanoyl-CoA => PA(i-13:0/i-13:0) + Coenzyme A; enzyme: 1-Acyl-sn-glycerol-3-phosphate acyltransferase epsilon (AGPAT5)
4. Cytidine triphosphate + PA(i-13:0/i-13:0) => Pyrophosphate + CDP-DG(i-13:0/i-13:0); enzyme: Phosphatidate cytidylyltransferase 2 (CDS2)
5. CDP-DG(i-13:0/i-13:0) + Glycerol 3-phosphate => PGP(i-13:0/i-13:0) + Cytidine monophosphate; enzyme: CDP-diacylglycerol--glycerol-3-phosphate 3-phosphatidyltransferase, mitochondrial (PGS1)

Proteins
Glycerol-3-phosphate dehydrogenase [NAD(+)], cytoplasmic (GPD1, P21695); 1-Acyl-sn-glycerol-3-phosphate acyltransferase epsilon (AGPAT5, Q9NUQ2); Phosphatidate cytidylyltransferase 2 (CDS2, O95674); CDP-diacylglycerol--glycerol-3-phosphate 3-phosphatidyltransferase, mitochondrial (PGS1, Q32NB8); Phosphatidylglycerophosphatase and protein-tyrosine phosphatase 1 (PTPMT1, Q8WUK0); Cardiolipin synthase (CRLS1, Q9UJA2); Glycerol-3-phosphate acyltransferase

Genes in the diagram
GPAM

Metabolites
CDP-DG(a-21:0/i-15:0); CDP-DG(i-13:0/i-13:0); Coenzyme A; Cytidine monophosphate; Cytidine triphosphate; Dihydroxyacetone phosphate; Glycerol 3-phosphate; Hydrogen Ion; Isotridecanoyl-CoA; LysoPA(i-13:0/0:0); NAD; NADH; PA(i-13:0/i-13:0); PG(16:0/16:0); PGP(i-13:0/i-13:0); Phosphate; Pyrophosphate; Water

References
PMID 16678169, PMID 21173190, PMID 22409430, PMID 16460752, PMID 24549054, PMID 7772607, PMID 14702039, PMID 17974005